One subsystem of SRR9220342.asm1 (Gibbons-Lab/2021_microbiome_course_data), a genome-scale metabolic model of an organism or community that the file does not name: 7 reactions and 5 genes.
The model file names no subsystems; reactions are grouped by the subsystem or pathway that their identifiers have in BiGG, VMH, KEGG or MetaCyc, so a group may be only a fragment of its pathway.

reaction | equation | compartment | EC | gene rule | PMID
Dihydrodipicolinate reductase (NADH) reversible | 2,3-Dihydrodipicolinate + H+ + NADH → NAD+ + 2,3,4,5-Tetrahydrodipicolinate | cytosol | 1.3.1.26 | k141_77_147 | -
L-2,3,4,5-tetrahydrodipicolinate N2-acetyltransferase | Acetyl-CoA + H2O + 2,3,4,5-Tetrahydrodipicolinate ⇌ CoA + N-Acetyl-L-2-amino-6-oxopimelate | cytosol | 2.3.1.-, 2.3.1.89 | k141_103_40 | -
E N-acetyl-L,L-diaminopimelate aminotransferase | L-Glutamate + N-Acetyl-L-2-amino-6-oxopimelate ⇌ 2-Oxoglutarate + N6-Acetyl-LL-2,6-diaminoheptanedioate | cytosol | 2.6.1.- | k141_124_23 | -
AACT | Acetyl-CoA + 2-Oxoglutarate + H2O + 2 H+ ⇌ CoA + 2 Hydroxybutane 1 2 4 tricarboxylate C7H7O7 | cytosol | - | k141_77_193 | -
HCITI | 2 Hydroxybutane 1 2 4 tricarboxylate C7H7O7 ⇌ Homoisocitrate C7H7O7 | cytosol | - | - | -
HICITD | Homoisocitrate C7H7O7 + NAD+ ⇌ 2 Oxoadipate + CO2 + 3 H+ + NADH | cytosol | - | k141_77_193 | -
N-acetyl-L,L-diaminopimelate deacetylase | H2O + N6-Acetyl-LL-2,6-diaminoheptanedioate ⇌ LL-2,6-Diaminoheptanedioate + Acetate | cytosol | 3.5.1.47 | k141_31_92 | -

Genes: k141_77_193, k141_124_23, k141_31_92, k141_77_147, k141_103_40

Subsystem: Lysine biosynthesis